Path2Models BMID000000140794: Novobiocin biosynthesis
Organism: Thermotoga naphthophila (strain ATCC BAA-489 / DSM 13996 / JCM 10882 / RKU-10)
2 reactions and 5 genes.
The model assigns no subsystems; reactions are grouped by the KEGG pathway of their KEGG reaction, so a group may be only a fragment of its pathway. Arrows are two-way because the pipeline did not curate directions.

1. L-tyrosine:2-oxoglutarate aminotransferase (MNXR32524_i), EC 2.6.1.1, 2.6.1.5, 2.6.1.57, 2.6.1.9
   2-oxoglutarate + L-tyrosine zwitterion ⇌ 3-(4-hydroxyphenyl)pyruvate + L-glutamate  (intracellular)
   Genes: Tnap_1108 or Tnap_1539 or Tnap_1724

2. Prephenate:NAD+ oxidoreductase(decarboxylating) (MNXR4402_i), EC 1.3.1.12, 1.3.1.43, 1.3.1.52
   prephenate + NAD(+) ⇌ NADH(2-) + CO(2) + 3-(4-hydroxyphenyl)pyruvate  (intracellular)
   Genes: Tnap_0979 or MetaCyc_GC5O_1010_MONOMER